One subsystem of 2702.507 (emmamglass/bacterialvaginosis_interactions), a genome-scale metabolic model of Gardnerella vaginalis: 8 reactions and 10 genes.
The model file names no subsystems; reactions are grouped by the subsystem or pathway that their identifiers have in BiGG, VMH, KEGG or MetaCyc, so a group may be only a fragment of its pathway.
The model names genes by KEGG entries, such as dfo:Dform_00671. These are probably homologs, not this organism's own genes.

1. Coproporphyrinogen-Iii:S-Adenosyl-L-Methionine Oxidoreductase(Decarboxylating), EC 1.3.98.3, 1.3.99.22
   2 S-Adenosyl-L-methionine + CoproporphyrinogenIII ⇌ 2 L-Methionine + ProtoporphyrinogenIX + 2 5'-Deoxyadenosine + 2 CO2  (cytosol)
   Genes: dfo:Dform_00671

2. Anaerobic Cobalt Chelatase, EC 4.99.1.3
   Co2+ + Sirohydrochlorin ⇌ Cobalt-precorrin 2 + 2 H+  (cytosol)
   Genes: kal:KALB_1452

3. Magnesium-protoporphyrin IX chelatase, EC 6.6.1.1
   Mg + Protoporphyrin + H2O + ATP ⇌ Mg-protoporphyrin IX + ADP + Phosphate + 3 H+  (cytosol)
   Genes: ssan:NX02_18490 or mka:MK0192

4. S-Adenosyl-L-Methionine:Cobalt-Precorrin-5B (C1)-Methyltransferase, EC 2.1.1.195
   Cobalt-precorrin 5B + S-Adenosyl-L-methionine ⇌ Cobalt-precorrin 6 + S-Adenosyl-homocysteine + H+  (cytosol)
   Genes: pth:PTH_0951 or fpra:CG447_11805

5. adenosylcobyric acid synthase (glutamine-hydrolysing), EC 6.3.5.10
   Adenosyl cobyrinate diamide + 4 H2O + 4 ATP + 4 L-Glutamine ⇌ Adenosylcobyric acid + 4 ADP + 4 Phosphate + 4 L-Glutamate + 4 H+  (cytosol)
   Genes: fpra:CG447_11875

6. CobT, EC 2.4.2.21
   Dimethylbenzimidazole + Nicotinate ribonucleotide ⇌ H+ + Niacin + alpha-Ribazole 5'-phosphate  (cytosol)
   Genes: bpsa:BBU_1201

7. alpha-ribazole 5-phosphate phosphatase, EC 3.1.3.73
   alpha-Ribazole 5'-phosphate + H2O → alpha-Ribazole + Phosphate  (cytosol)
   Genes: mau:Micau_4660

8. (S)-4-Amino-5-oxopentanoate 4,5-aminomutase, EC 5.4.3.8
   L-Glutamate1-semialdehyde ⇌ 5-Aminolevulinate  (cytosol)
   Genes: ckp:ckrop_1905

Subsystem: Porphyrin and chlorophyll metabolism